Cardiolipin Biosynthesis CL(12:0/18:0/18:0/22:1(11Z)) (PW007912)

Organism: Saccharomyces cerevisiae S288C
Source: YMDB

Reactions of these enzymes among the pathway's metabolites:
1. PA(12:0/18:0) + Hydrogen Ion + Cytidine triphosphate => Pyrophosphate + CDP-DG(12:0/18:0); enzyme: Phosphatidate cytidylyltransferase (CDS1), Phosphatidate cytidylyltransferase, mitochondrial (TAM41)
2. CDP-DG(12:0/18:0) + Glycerol 3-phosphate => PGP(12:0/18:0) + Hydrogen Ion + Cytidine monophosphate; enzyme: CDP-diacylglycerol--glycerol-3-phosphate 3-phosphatidyltransferase (PGS1)
3. PGP(12:0/18:0) + Water => Phosphate + PG(12:0/18:0); enzyme: Phosphatidylglycerophosphatase GEP4, mitochondrial (GEP4)
4. PG(12:0/18:0) + CDP-DG(16:0/16:0) => Cytidine monophosphate + Hydrogen Ion + CL(12:0/18:0/18:0/22:1(11Z)); enzyme: Cardiolipin synthase (CRD1)
5. CL(12:0/18:0/18:0/22:1(11Z)) => 1-MLCL(0:0/12:0/18:0/18:0); enzyme: Cld1p (N1P9W4)
6. 2-MLCL(12:0/18:0/18:0/0:0) => CL(12:0/18:0/18:0/22:1(11Z)); enzyme: Taz1p (N1NWI7)

Proteins:
Probable 1-acyl-sn-glycerol-3-phosphate acyltransferase (SLC1, YDL052C, P33333); Glycerol-3-phosphate O-acyltransferase 1 (GPT1, YBL011W, P32784); Glycerol-3-phosphate O-acyltransferase 2 (GPT2, YKR067W, P36148); Lysophospholipid acyltransferase (ALE1, YOR175C, Q08548); CDP-diacylglycerol--glycerol-3-phosphate 3-phosphatidyltransferase (PGS1, YCL004W, P25578); Phosphatidate cytidylyltransferase (CDS1, YBR029C, P38221); Cardiolipin synthase (CRD1, YDL142C, Q07560); Lipase 5 (TGL5, YOR081C, Q12043); Lipase 4 (TGL4, YKR089C, P36165); Phosphatidylglycerophosphatase GEP4, mitochondrial (GEP4, YHR100C, P38812); Taz1p (N1NWI7); Cld1p (N1P9W4); Mitochondrial distribution and morphology protein 35 (MDM35, YKL053C-A, O60200); Mitochondrial distribution and morphology protein 10 (MDM10, YAL010C, P18409); Maintenance of mitochondrial morphology protein 1 (MMM1, YLL006W, P41800); Mitochondrial distribution and morphology protein 34 (MDM34, YGL219C, P53083); Phosphatidate cytidylyltransferase, mitochondrial (TAM41, YGR046W, P53230); Protein UPS1, mitochondrial (UPS1, YLR193C, Q05776); Lysophosphatidic acid:oleoyl-CoA acyltransferase 1 (LOA1, YPR139C, Q06508); Mitochondrial distribution and morphology protein 12 (MDM12, YOL009C, Q92328)

Metabolites:
Coenzyme A; Glycerol 3-phosphate; Pyrophosphate; LPA(16:0/0:0); Cytidine triphosphate; Palmityl-CoA; Dihydroxyacetone phosphate; Cytidine monophosphate; NADPH; NADP; hexadec-2-enoyl-CoA; palmitoyl-CoA; hydron; water; phosphate; PA(16:0/16:1(9Z)); CL(12:0/18:0/18:0/22:1(11Z)); 1-MLCL(0:0/12:0/18:0/18:0); 2-MLCL(12:0/18:0/18:0/0:0); CDP-DG(12:0/18:0); CDP-DG(16:0/16:0); PA(12:0/18:0); PGP(12:0/18:0); PG(12:0/18:0); Glycerone phosphate